AGORA2 Escherichia coli TW15901, a genome-scale metabolic model of Escherichia coli TW15901: subsystems with one or two reactions

- 3-hydroxypropanoyl-CoA(4-) <-> H2O + acryloyl-CoA(4-) in the cytosol. 3-Hydroxypropionyl-CoA hydro-lyase, encoded by BD75_RS02945 or BD75_RS10155.
Subsystem: Carbon fixation pathways in prokaryotes

- CoA + 3-Oxoadipyl-CoA -> Acetyl-CoA + Succinyl-CoA in the cytosol. 3-oxoadipyl-CoA thiolase (EC 2.3.1.174), no gene assigned.
Subsystem: Benzoate degradation

- 4-nitrophenyl phosphate(2-) + H2O -> H+ + phosphate + 4-Hydroxynitrobenzene, p-Nitrophenol in the cytosol. 4-Nitrophenyl phosphate phosphohydrolase (EC 3.1.3.1, 3.1.3.2, 3.1.3.41), encoded by BD75_RS20435.
- Benzamide + H2O -> benzoate + Ammonium in the cytosol. Acylamide aminohydrolase (EC 3.5.1.4), encoded by BD75_RS21015 or BD75_RS27915.
Subsystem: Aminobenzoate degradation

- 4-Aminobutanal + H2O + NAD+ -> 4-Aminobutanoate + 2 H+ + NADH in the cytosol. Aminobutyraldehyde Dehydrogenase (EC 1.2.1.-, 1.2.1.19, 1.2.1.3), encoded by BD75_RS14495.
- L-aspartate + H+ -> beta-alanine + CO2 in the cytosol. Aspartate 1-Decarboxylase (EC 4.1.1.11, 4.1.1.15), encoded by 1005562.3.179.peg.
Subsystem: Beta-alanine metabolism

- Benzamide [extracellular space] <-> Benzamide [periplasm]. Benzamide diffusion extracellular to periplasm, no gene assigned.
Subsystem: Transport, extracellular

- H2O + Isochorismate -> 2,3-Dihydro-2,3-dihydroxybenzoate + Pyruvate in the cytosol. isochorismatase (EC 3.3.2.1), encoded by BD75_RS19545.
- 2,3-Dihydro-2,3-dihydroxybenzoate + NAD+ <-> 2,3-Dihydroxybenzoate + H+ + NADH in the cytosol. 2,3-dihydro-2,3-dihydroxybenzoate dehydrogenase (EC 1.3.1.28), encoded by BD75_RS19540.
Subsystem: Biosynthesis of siderophore group nonribosomal peptides

- dTTP + D-Glucose 1-phosphate + H+ -> dTDP-glucose(2-) + Diphosphate in the cytosol. Glucose-1-Phosphate Thymidylyltransferase (EC 2.7.7.24), encoded by BD75_RS22105 or BD75_RS03210 or BD75_RS20520.
- dTDP-glucose(2-) -> dTDP-4-dehydro-6-deoxy-alpha-D-glucose(2-) + H2O in the cytosol. DTDPglucose 4, 6-Dehydratase (EC 4.2.1.46), encoded by BD75_RS03215.
Subsystem: Nucleotide sugar metabolism

- H2O + Lactulose -> D-Fructose + D-Galactose in the cytosol. B-galactosidase (Lactulose), encoded by 1005562.3.3397_12.peg or 1005562.3.366_12.peg.
Subsystem: Heparan sulfate degradation

- L-Glutamyl-tRNA(Glu) + H+ + NADPH -> L-Glutamate 1-semialdehyde + NADP+ + tRNA (Glu) in the cytosol. glutamyl-tRNA reductase (EC 1.2.1.70), encoded by BD75_RS15605.
- ATP + L-glutamate + tRNA (Glu) -> AMP + L-Glutamyl-tRNA(Glu) + Diphosphate in the cytosol. Glutamyl-tRNA synthetase (EC 6.1.1.17), encoded by BD75_RS09955.
Subsystem: tRNA Charging

- CO2 + H2O <-> H+ + Bicarbonate in the cytosol. Carboxylic Acid Dissociation (EC 4.2.1.1), encoded by BD75_RS21430 or BD75_RS20620.
Subsystem: Miscellaneous

- Isopentenyl diphosphate <-> Dimethylallyl diphosphate in the cytosol. Isopentenyl-Diphosphate D-Isomerase (EC 5.3.3.2), encoded by BD75_RS07685.
Subsystem: Squalene and cholesterol synthesis

- H2O + Diphosphate -> H+ + 2 phosphate in the cytosol. Inorganic Diphosphatase (EC 3.6.1.1), encoded by BD75_RS00865.
Subsystem: Oxidative phosphorylation

- ATP + H2O + Selenide -> AMP + phosphate + Selenophosphate in the cytosol. Selenophosphate Synthase (EC 2.7.9.3), encoded by BD75_RS12955.
Subsystem: Selenoamino acid metabolism

- Naphthyl-2-methyl-succinic acid + Succinyl-CoA <-> Naphthyl-2-methyl-succinyl-CoA + Succinate in the cytosol. Acetyl-CoA:acetoacetyl-CoA transferase, alpha subunit (EC 2.8.3.8) (EC 2.8.3.-), encoded by (BD75_RS10725 or BD75_RS13305) and (BD75_RS13305 or BD75_RS10720).
Subsystem: Naphthalene degradation